Starch and sucrose metabolism in Lacticaseibacillus rhamnosus
Subsystem of Lactobacillus rhamnosus strain 893_LRHA (Tjmoutinho/Lactobacillus), a genome-scale metabolic model of Lacticaseibacillus rhamnosus. It holds 12 reactions and 12 genes.
The model file names no subsystems; reactions are grouped by the subsystem or pathway that their identifiers have in BiGG, VMH, KEGG or MetaCyc, so a group may be only a fragment of its pathway.

- ATP + Glucose-1-phosphate <-> PPi + ADPglucose in the cytosol. ATP:alpha-D-glucose-1-phosphate adenylyltransferase (EC 2.7.7.27), encoded by 47715__SBML_DOTqSBML_DOT__peg_._1551 and 47715__SBML_DOTqSBML_DOT__peg_._1552.
- Phosphate + TRHL <-> D-Glucose + beta-D-Glucose 1-phosphate in the cytosol. alpha,alpha-Trehalose:orthophosphate beta-D-glucosyltransferase (EC 2.4.1.64), encoded by 47715__SBML_DOTqSBML_DOT__peg_._1195.
- Phosphate + Maltose <-> D-Glucose + beta-D-Glucose 1-phosphate in the cytosol. Maltose:phosphate 1-beta-D-glucosyltransferase (EC 2.4.1.8), encoded by 47715__SBML_DOTqSBML_DOT__peg_._1195.
- H2O + Trehalose 6-phosphate <-> D-Glucose + D-glucose-6-phosphate in the cytosol. alpha,alpha-Trehalose-6-phosphate phosphoglucohydrolase (EC 3.2.1.122, 3.2.1.93), encoded by 47715__SBML_DOTqSBML_DOT__peg_._1282.
- H2O + Amylotriose <-> D-Glucose + Maltose in the cytosol. Maltodextrin glucosidase (maltotriose) (EC 2.4.1.8, 3.2.1.20), encoded by 47715__SBML_DOTqSBML_DOT__peg_._830.
- H2O + TRHL <-> 2 D-Glucose in the cytosol. alpha,alpha-Trehalose glucohydrolase (EC 3.2.1.28), encoded by 47715__SBML_DOTqSBML_DOT__peg_._1658.
- H2O + Maltose -> 2 D-Glucose in the cytosol. maltose glucohydrolase (EC 3.2.1.20), encoded by 47715__SBML_DOTqSBML_DOT__peg_._830 or 47715__SBML_DOTqSBML_DOT__peg_._811.
- beta-D-Glucose 1-phosphate <-> beta-D-Glucose 6-phosphate in the cytosol. beta-D-Glucose 1-phosphate 1,6-phosphomutase (EC 5.4.2.6), encoded by 47715__SBML_DOTqSBML_DOT__peg_._1196 or 47715__SBML_DOTqSBML_DOT__peg_._1196.
- H2O + CELB -> 2 beta-D-Glucose in the cytosol. cellobiose glucohydrolase (EC 3.2.1.21), encoded by 47715__SBML_DOTqSBML_DOT__peg_._2133 or 47715__SBML_DOTqSBML_DOT__peg_._2497.
- H+ + Glucose-1-phosphate + 1,3-Bisphospho-D-glycerate <-> 3-Phosphoglycerate + alpha-D-glucose-1,6-biphosphate in the cytosol. 3-phospho-D-glyceroyl-phosphate:alpha-D-glucose-1-phosphate 6-phosphotransferase (EC 2.7.1.106), encoded by 47715__SBML_DOTqSBML_DOT__peg_._931.
- H2O + maltose-6-phosphate -> D-Glucose + D-glucose-6-phosphate in the cytosol. Maltose-6'-phosphate 6-phosphoglucohydrolase (EC 3.2.1.122), encoded by 47715__SBML_DOTqSBML_DOT__peg_._854.
- H2O + CELB -> 2 D-Glucose in the cytosol. cellobiose glucohydrolase (EC 3.2.1.21, 3.2.1.74), encoded by 47715__SBML_DOTqSBML_DOT__peg_._2133 or 47715__SBML_DOTqSBML_DOT__peg_._2497.

Genes: 47715__SBML_DOTqSBML_DOT__peg_._830, 47715__SBML_DOTqSBML_DOT__peg_._811, 47715__SBML_DOTqSBML_DOT__peg_._1551, 47715__SBML_DOTqSBML_DOT__peg_._1552, 47715__SBML_DOTqSBML_DOT__peg_._1195, 47715__SBML_DOTqSBML_DOT__peg_._2133, 47715__SBML_DOTqSBML_DOT__peg_._2497, 47715__SBML_DOTqSBML_DOT__peg_._931, 47715__SBML_DOTqSBML_DOT__peg_._1196, 47715__SBML_DOTqSBML_DOT__peg_._1282, 47715__SBML_DOTqSBML_DOT__peg_._854, 47715__SBML_DOTqSBML_DOT__peg_._1658